Path2Models BMID000000141733: Glucosinolate biosynthesis
Organism: Chlamydia muridarum (strain MoPn / Nigg)
3 reactions and 1 gene.
The model assigns no subsystems; reactions are grouped by the KEGG pathway of their KEGG reaction, so a group may be only a fragment of its pathway. Arrows are two-way because the pipeline did not curate directions.

1. L-Leucine:2-oxoglutarate aminotransferase (MNXR31792_i), EC 2.6.1.42, 2.6.1.6, 2.6.1.67
   4-methyl-2-oxopentanoate + L-glutamate <-> L-leucine zwitterion + 2-oxoglutarate  (intracellular)
   Genes: TC_RS00810
   KEGG R01090

2. L-Valine:2-oxoglutarate aminotransferase (MNXR32586_i), EC 2.6.1.42, 2.6.1.6
   3-methyl-2-oxobutanoate + L-glutamate <-> L-valine zwitterion + 2-oxoglutarate  (intracellular)
   Genes: TC_RS00810
   KEGG R01214

3. L-Isoleucine:2-oxoglutarate aminotransferase (MNXR31743_i), EC 2.6.1.42, 2.6.1.67
   2-oxoglutarate + L-isoleucine zwitterion <-> (S)-3-methyl-2-oxovalerate + L-glutamate  (intracellular)
   Genes: TC_RS00810
   KEGG R02199